Propanoate metabolism - Burkholderia cenocepacia DWS 37E-2
KEGG pathway bcew00640
Organism: Burkholderia cenocepacia DWS 37E-2 (Prokaryotes > Bacteria > Betaproteobacteria > Burkholderia)
Genes are placed on KEGG's reference pathway by orthology. The organism may not use every step.
Class: Metabolism > Carbohydrate metabolism

[Methylcitrate cycle (module M00982, complete in this genome)]
Step 1: Oxaloacetate + Propanoyl-CoA <=> 2-Methylcitrate. 2-Methylcitrate + CoA <=> Propanoyl-CoA + Oxaloacetate + H2O (R00931, EC 2.3.3.5). Catalysed by 2-methylcitrate synthase: DM40_3289.
Step 2: 2-Methylcitrate => 2-Methyl-trans-aconitate. 2-Methylcitrate <=> 2-Methyl-trans-aconitate + H2O (R11263, EC 4.2.1.117). Catalysed by 2-methylcitrate dehydratase (2-methyl-trans-aconitate forming): acnD (DM40_3288).
Step 3: 2-Methyl-trans-aconitate <=> (Z)-But-2-ene-1,2,3-tricarboxylate (R11264, EC 5.3.3.-). Catalysed by 2-methylaconitate isomerase: prpF (DM40_3287).
- Alternative to steps 2-3: 2-Methylcitrate => (Z)-But-2-ene-1,2,3-tricarboxylate. 2-Methylcitrate <=> (Z)-But-2-ene-1,2,3-tricarboxylate + H2O (R04424, EC 4.2.1.79). Catalysed by 2-methylcitrate dehydratase: prpD (DM40_3936).
Step 4: (Z)-But-2-ene-1,2,3-tricarboxylate <=> (2S,3R)-3-Hydroxybutane-1,2,3-tricarboxylate. (2S,3R)-3-Hydroxybutane-1,2,3-tricarboxylate <=> (Z)-But-2-ene-1,2,3-tricarboxylate + H2O (R04425, EC 4.2.1.99). Catalysed by aconitate hydratase 2 / 2-methylisocitrate dehydratase: acnB (DM40_5254).
Step 5: (2S,3R)-3-Hydroxybutane-1,2,3-tricarboxylate <=> Succinate. (2S,3R)-3-Hydroxybutane-1,2,3-tricarboxylate <=> Pyruvate + Succinate (R00409, EC 4.1.3.30). Catalysed by methylisocitrate lyase: prpB (DM40_3290).
Step 6: Succinate => Fumarate. Quinone + Succinate <=> Hydroquinone + Fumarate (R02164, EC 1.3.5.1). Catalysed by succinate dehydrogenase flavoprotein subunit: sdhA (DM40_3943), sdhA (DM40_5364); succinate dehydrogenase iron-sulfur subunit: DM40_3944, DM40_5147, DM40_5363; succinate dehydrogenase cytochrome b subunit: sdhC (DM40_3941), sdhC (DM40_5366); succinate dehydrogenase membrane anchor subunit: sdhD (DM40_3942), sdhD (DM40_5365).
Step 7: Fumarate => (S)-Malate. (S)-Malate <=> Fumarate + H2O (R01082, EC 4.2.1.2). Catalysed by fumarate hydratase, class I: DM40_2839; fumarate hydratase, class II: fumC (DM40_1751).
Step 8: (S)-Malate => Oxaloacetate. (S)-Malate + NAD+ <=> Oxaloacetate + NADH + H+ (R00342, EC 1.1.1.37). Catalysed by malate dehydrogenase: mdh (DM40_3939). Alternatively: (S)-Malate + Quinone <=> Oxaloacetate + Hydroquinone (R00361, EC 1.1.5.4). Catalysed by malate dehydrogenase (quinone): mqo (DM40_3514).

[Further reactions]
- Propenoyl-CoA <=> 3-Hydroxypropionyl-CoA. 3-Hydroxypropionyl-CoA <=> Propenoyl-CoA + H2O (R03045, EC 4.2.1.17). Catalysed by enoyl-CoA hydratase: DM40_1247.
- 3-Oxopropanoate => Acetyl-CoA. 3-Oxopropanoate + CoA + NAD+ <=> Acetyl-CoA + CO2 + NADH + H+ (R00705, EC 1.2.1.18, 1.2.1.27). Catalysed by malonate-semialdehyde dehydrogenase (acetylating) / methylmalonate-semialdehyde dehydrogenase: mmsA (DM40_4323), mmsA (DM40_4102), mmsA (DM40_4923), mmsA (DM40_2057).
- 3-Oxopropanoate => Acetyl-CoA. 3-Oxopropanoate + CoA + NADP+ <=> Acetyl-CoA + CO2 + NADPH + H+ (R00706, EC 1.2.1.18). Catalysed by malonate-semialdehyde dehydrogenase (acetylating) / methylmalonate-semialdehyde dehydrogenase: mmsA.
- Propanoyl-CoA <=> Propionyladenylate. Propionyladenylate + CoA <=> AMP + Propanoyl-CoA (R00926, EC 6.2.1.1). Catalysed by acetyl-CoA synthetase: DM40_4924, acs (DM40_5668), DM40_1974, acs (DM40_2836), DM40_5433, DM40_5495.
- Propionyladenylate <=> Propanoate. ATP + Propanoate <=> Diphosphate + Propionyladenylate (R01354, EC 6.2.1.1). Catalysed by acetyl-CoA synthetase: DM40_4924, acs, DM40_1974, DM40_5433, DM40_5495.
- Propanoyl phosphate <=> Propanoyl-CoA. Propanoyl-CoA + Orthophosphate <=> Propanoyl phosphate + CoA (R00921, EC 2.3.1.8). Catalysed by phosphate acetyltransferase: DM40_4417.
- Thiamin diphosphate + 2-Oxobutanoate => 2-(alpha-Hydroxypropyl)thiamine diphosphate. 2-Oxobutanoate + Thiamin diphosphate <=> 2-(alpha-Hydroxypropyl)thiamine diphosphate + CO2 (R10996, EC 1.2.4.4). Catalysed by 2-oxoisovalerate dehydrogenase E1 component subunit alpha: bkdA1 (DM40_1898); 2-oxoisovalerate dehydrogenase E1 component subunit beta: bkdA2 (DM40_1899).
- 2-(alpha-Hydroxypropyl)thiamine diphosphate + Enzyme N6-(lipoyl)lysine <=> Enzyme N6-(S-propyldihydrolipoyl)lysine + Thiamin diphosphate (R10997, EC 1.2.4.4). Catalysed by 2-oxoisovalerate dehydrogenase E1 component subunit alpha: bkdA1; 2-oxoisovalerate dehydrogenase E1 component subunit beta: bkdA2.
- Enzyme N6-(S-propyldihydrolipoyl)lysine => Enzyme N6-(dihydrolipoyl)lysine + Propanoyl-CoA. Propanoyl-CoA + Enzyme N6-(dihydrolipoyl)lysine <=> CoA + Enzyme N6-(S-propyldihydrolipoyl)lysine (R10998, EC 2.3.1.168). Catalysed by 2-oxoisovalerate dehydrogenase E2 component (dihydrolipoyl transacylase): bkdB (DM40_1900).
- Enzyme N6-(dihydrolipoyl)lysine => Enzyme N6-(lipoyl)lysine. Enzyme N6-(dihydrolipoyl)lysine + NAD+ <=> Enzyme N6-(lipoyl)lysine + NADH + H+ (R07618, EC 1.8.1.4). Catalysed by dihydrolipoyl dehydrogenase: lpdA (DM40_2775), lpdA (DM40_1901), lpdA (DM40_2137).
- Propanoate <=> Propanoyl phosphate. ATP + Propanoate <=> ADP + Propanoyl phosphate (R01353, EC 2.7.2.1). Catalysed by acetate kinase: ackA (DM40_4422).
- Propenoyl-CoA => Propanoyl-CoA. Propanoyl-CoA + NADP+ <=> Propenoyl-CoA + NADPH + H+ (R00919, EC 1.3.1.-). Catalysed by acrylyl-CoA reductase (NADPH): DM40_3204.
- 3-Oxopropanoate <=> beta-Alanine. L-Alanine + 3-Oxopropanoate <=> Pyruvate + beta-Alanine (R00907, EC 2.6.1.18). Catalysed by beta-alanine--pyruvate transaminase: DM40_4322.
- beta-Alanine <=> 3-Oxopropanoate. beta-Alanine + 2-Oxoglutarate <=> 3-Oxopropanoate + L-Glutamate (R00908, EC 2.6.1.19). Catalysed by 4-aminobutyrate aminotransferase: gabT (DM40_3193).
- Acetyl-CoA => Malonyl-CoA. ATP + Acetyl-CoA + HCO3- <=> ADP + Orthophosphate + Malonyl-CoA (R00742, EC 6.4.1.2). Catalysed by acetyl-CoA carboxylase, biotin carboxylase subunit: accC (DM40_1309); acetyl-CoA carboxylase carboxyl transferase subunit alpha: accA (DM40_2716); acetyl-CoA carboxylase carboxyl transferase subunit beta: accD (DM40_3963); acetyl-CoA carboxylase biotin carboxyl carrier protein: accB (DM40_1310).
- (S)-Methylmalonate semialdehyde => Propanoyl-CoA. (S)-Methylmalonate semialdehyde + CoA + NAD+ <=> Propanoyl-CoA + CO2 + NADH + H+ (R00935, EC 1.2.1.27). Catalysed by malonate-semialdehyde dehydrogenase (acetylating) / methylmalonate-semialdehyde dehydrogenase: mmsA.
- Succinate <=> Succinyl-CoA. ATP + Succinate + CoA <=> ADP + Orthophosphate + Succinyl-CoA (R00405, EC 6.2.1.5). Catalysed by succinyl-CoA synthetase alpha subunit: sucD (DM40_274); succinyl-CoA synthetase beta subunit: sucC (DM40_275).
- Glycerone phosphate => Methylglyoxal. Glycerone phosphate <=> Methylglyoxal + Orthophosphate (R01016, EC 4.2.3.3). Catalysed by methylglyoxal synthase: mgsA (DM40_2942).

[Compounds on the reference map, across all species]
Acetyl-CoA; Succinate; Thiamin diphosphate; Malonyl-CoA; Succinyl-CoA; beta-Alanine; Propanoyl-CoA; 2-Oxobutanoate; Glycerone phosphate; Propanoate; (S)-Lactate; 3-Oxopropanoate; (S)-Lactaldehyde; Propanal; Acrylic acid; Methylglyoxal; Propane-1,2-diol; (S)-Methylmalonyl-CoA; Propynoate; Lactoyl-CoA; Propenoyl-CoA; 3-Hydroxypropanoate; (R)-Methylmalonyl-CoA; Methylmalonate; 2-Methylcitrate; beta-Alanyl-CoA; Propanoyl phosphate; (Z)-But-2-ene-1,2,3-tricarboxylate; (2S,3R)-3-Hydroxybutane-1,2,3-tricarboxylate; Hydroxyacetone; 3-Hydroxypropionyl-CoA; Propane-1-ol; Propionyladenylate; 2-Hydroxybutanoic acid; 3-Oxopropionyl-CoA; (S)-Methylmalonate semialdehyde; Enzyme N6-(lipoyl)lysine; Enzyme N6-(dihydrolipoyl)lysine; 2-(alpha-Hydroxypropyl)thiamine diphosphate; Enzyme N6-(S-propyldihydrolipoyl)lysine; 2-Methyl-trans-aconitate

[Modules complete in this genome]
- Methylcitrate cycle (M00982)

[Related pathways]
- Glycolysis / Gluconeogenesis; Citrate cycle (TCA cycle); Glycine, serine and threonine metabolism; Cysteine and methionine metabolism; Valine, leucine and isoleucine degradation; beta-Alanine metabolism; Pyruvate metabolism; C5-Branched dibasic acid metabolism; Pantothenate and CoA biosynthesis
